AGORA 1.03 Micromonospora aurantiaca ATCC 27029: Glycerophospholipid metabolism (part 2 of 2)
Organism: Micromonospora aurantiaca ATCC 27029
151 reactions and 45 genes.

reaction | equation | compartment | EC | gene rule | PMID
PGSAAI15: anteisopentadecanoyl-CDPdiacylglycerolsn-glycerol-3-phosphate 3-phosphatidyltransferase | CDP-1,2-dianteisopentadecanoylglycerol (12-methyl-tetradecanoyl, anteiso-C15) + Glycerol 3-phosphate → CMP + H+ + Phosphatidylglycerophosphate (12-methyl-tetradecanoyl, anteiso-C15) | cytosol | - | g.2745.peg.134 or g.2745.peg.2674 or g.2745.peg.1982 or g.2745.peg.3421 | -
PSSAAI15: anteisopentadecanoyl-CDPdiacylglycerol-serine O-phosphatidyltransferase | CDP-1,2-dianteisopentadecanoylglycerol (12-methyl-tetradecanoyl, anteiso-C15) + L-serine → CMP + H+ + Phosphatidylserine (12-methyl-tetradecanoyl, anteiso-C15) | cytosol | - | g.2745.peg.4995 | -
PSDAI15: anteisopentadecanoyl-phosphatidylserine decarboxylase | H+ + Phosphatidylserine (12-methyl-tetradecanoyl, anteiso-C15) → CO2 + Phosphatidylethanolamine (12-methyl-tetradecanoyl, anteiso-C15) | cytosol | - | g.2745.peg.4648 | -
G3PATAI17: anteisoheptadecanoyl-glycerol-3-phosphate O-acyltransferase | fa12coa,Anteiso-C17:0 CoA Anteisoheptadecanoyl-CoA + Glycerol 3-phosphate → 1-anteisoheptadecanoyl-sn-glycerol 3-phosphate (14-methyl-hexadecanoyl, anteiso-C17) + CoA | cytosol | - | g.2745.peg.476 and unknown gene | -
ACOAAGPATAI17: anteisoheptadecanoyl-1-acylglycerol-3-phosphate O-acyltransferase | 1-anteisoheptadecanoyl-sn-glycerol 3-phosphate (14-methyl-hexadecanoyl, anteiso-C17) + fa12coa,Anteiso-C17:0 CoA Anteisoheptadecanoyl-CoA → CoA + 1,2-dianteisoheptadecanoyl-sn-glycerol 3-phosphate (14-methyl-hexadecanoyl, anteiso-C17) | cytosol | - | g.2745.peg.3597 or g.2745.peg.4535 or g.2745.peg.4925 or g.2745.peg.399 or g.2745.peg.4729 | -
DASYNAI17: anteisoheptadecanoyl-phosphatidate cytidylyltransferase | CTP + H+ + 1,2-dianteisoheptadecanoyl-sn-glycerol 3-phosphate (14-methyl-hexadecanoyl, anteiso-C17) → CDP-1,2-dianteisoheptadecanoylglycerol (14-methyl-hexadecanoyl, anteiso-C17) + Diphosphate | cytosol | - | g.2745.peg.609 | -
PGSAAI17: anteisoheptadecanoyl-CDPdiacylglycerolsn-glycerol-3-phosphate 3-phosphatidyltransferase | CDP-1,2-dianteisoheptadecanoylglycerol (14-methyl-hexadecanoyl, anteiso-C17) + Glycerol 3-phosphate → CMP + H+ + Phosphatidylglycerophosphate (14-methyl-hexadecanoyl, anteiso-C17) | cytosol | - | g.2745.peg.1982 or g.2745.peg.2674 or g.2745.peg.134 or g.2745.peg.3421 | -
PGPPAI17: anteisoheptadecanoyl-Phosphatidylglycerophosphate phosphohydrolase | H2O + Phosphatidylglycerophosphate (14-methyl-hexadecanoyl, anteiso-C17) → Phosphatidylglycerol (14-methyl-hexadecanoyl, anteiso-C17) + phosphate | cytosol | - | unknown gene | -
PSSAAI17: anteisoheptadecanoyl-CDPdiacylglycerol-serine O-phosphatidyltransferase | CDP-1,2-dianteisoheptadecanoylglycerol (14-methyl-hexadecanoyl, anteiso-C17) + L-serine → CMP + H+ + Phosphatidylserine (14-methyl-hexadecanoyl, anteiso-C17) | cytosol | - | g.2745.peg.4995 | -
PSDAI17: anteisoheptadecanoyl-phosphatidylserine decarboxylase | H+ + Phosphatidylserine (14-methyl-hexadecanoyl, anteiso-C17) → CO2 + Phosphatidylethanolamine (14-methyl-hexadecanoyl, anteiso-C17) | cytosol | - | g.2745.peg.4648 | -
G3PATI14: isotetradecanoyl-glycerol-3-phosphate O-acyltransferase | Glycerol 3-phosphate + H+ + fa1coa,Iso-C14:0 CoA Isotetradecanoyl-CoA → 1-isotetradecanoyl-sn-glycerol 3-phosphate (12-methyl-tridecanoyl, iso-C14) + CoA | cytosol | - | unknown gene and g.2745.peg.476 | -
ACOAAGPATI14: isotetradecanoyl-1-acylglycerol-3-phosphate O-acyltransferase | 1-isotetradecanoyl-sn-glycerol 3-phosphate (12-methyl-tridecanoyl, iso-C14) + fa1coa,Iso-C14:0 CoA Isotetradecanoyl-CoA → CoA + H+ + 1,2-diisotetradecanoyl-sn-glycerol 3-phosphate (12-methyl-tridecanoyl, iso-C14) | cytosol | - | g.2745.peg.4729 or g.2745.peg.4535 or g.2745.peg.3597 or g.2745.peg.399 or g.2745.peg.4925 | -
DASYNI14: isotetradecanoyl-phosphatidate cytidylyltransferase | CTP + H+ + 1,2-diisotetradecanoyl-sn-glycerol 3-phosphate (12-methyl-tridecanoyl, iso-C14) → CDP-1,2-diisotetradecanoylglycerol (12-methyl-tridecanoyl, iso-C14) + Diphosphate | cytosol | - | g.2745.peg.609 | -
PGSAI14: isotetradecanoyl-CDPdiacylglycerolsn-glycerol-3-phosphate 3-phosphatidyltransferase | CDP-1,2-diisotetradecanoylglycerol (12-methyl-tridecanoyl, iso-C14) + Glycerol 3-phosphate → CMP + H+ + Phosphatidylglycerophosphate (12-methyltridecanoyl, iso-C14) | cytosol | - | g.2745.peg.3421 or g.2745.peg.1982 or g.2745.peg.134 or g.2745.peg.2674 | -
PSSAI14: isotetradecanoyl-CDPdiacylglycerol-serine O-phosphatidyltransferase | CDP-1,2-diisotetradecanoylglycerol (12-methyl-tridecanoyl, iso-C14) + L-serine → CMP + H+ + Phosphatidylserine (12-methyl-tridecanoyl, iso-C14) | cytosol | - | g.2745.peg.4995 | -
PSDI14: isotetradecanoyl-phosphatidylserine decarboxylase | H+ + Phosphatidylserine (12-methyl-tridecanoyl, iso-C14) → CO2 + Phosphatidylethanolamine (12-methyl-tridecanoyl, iso-C14) | cytosol | - | g.2745.peg.4648 | -
G3PATI15: isopentadecanoyl-glycerol-3-phosphate O-acyltransferase | Glycerol 3-phosphate + H+ + fa3coa,Iso-C15:0 CoA Isopentadecanoyl-CoA → 1-isopentadecanoyl-sn-glycerol 3-phosphate (13-methyl-tetradecanoyl, iso-C15) + CoA | cytosol | - | unknown gene and g.2745.peg.476 | -
ACOAAGPATI15: isopentadecanoyl-1-acylglycerol-3-phosphate O-acyltransferase | 1-isopentadecanoyl-sn-glycerol 3-phosphate (13-methyl-tetradecanoyl, iso-C15) + fa3coa,Iso-C15:0 CoA Isopentadecanoyl-CoA → CoA + H+ + 1,2-diisopentadecanoyl-sn-glycerol 3-phosphate (13-methyl-tetradecanoyl, iso-C15) | cytosol | - | g.2745.peg.4925 or g.2745.peg.399 or g.2745.peg.4535 or g.2745.peg.3597 or g.2745.peg.4729 | -
DASYNI15: isopentadecanoyl-phosphatidate cytidylyltransferase | CTP + H+ + 1,2-diisopentadecanoyl-sn-glycerol 3-phosphate (13-methyl-tetradecanoyl, iso-C15) → CDP-1,2-diisopentadecanoylglycerol (13-methyl-tetradecanoyl, iso-C15) + Diphosphate | cytosol | - | g.2745.peg.609 | -
PGSAI15: isopentadecanoyl-CDPdiacylglycerolsn-glycerol-3-phosphate 3-phosphatidyltransferase | CDP-1,2-diisopentadecanoylglycerol (13-methyl-tetradecanoyl, iso-C15) + Glycerol 3-phosphate → CMP + H+ + Phosphatidylglycerophosphate (13-methyltetradecanoyl, iso-C15) | cytosol | - | g.2745.peg.1982 or g.2745.peg.134 or g.2745.peg.2674 or g.2745.peg.3421 | -
PSSAI15: isopentadecanoyl-CDPdiacylglycerol-serine O-phosphatidyltransferase | CDP-1,2-diisopentadecanoylglycerol (13-methyl-tetradecanoyl, iso-C15) + L-serine → CMP + H+ + Phosphatidylserine (13-methyl-tetradecanoyl, iso-C15) | cytosol | - | g.2745.peg.4995 | -
PSDI15: isopentadecanoyl-phosphatidylserine decarboxylase | H+ + Phosphatidylserine (13-methyl-tetradecanoyl, iso-C15) → CO2 + Phosphatidylethanolamine (13-methyl-tetradecanoyl, iso-C15) | cytosol | - | g.2745.peg.4648 | -
G3PATI16: isohexadecanoyl-glycerol-3-phosphate O-acyltransferase | Glycerol 3-phosphate + H+ + fa6coa,Iso-C16:0 CoA Isohexadecanoyl-CoA → 1-isohexadecanoyl-sn-glycerol 3-phosphate (14-methyl-pentadecanoyl, iso-C16) + CoA | cytosol | - | unknown gene and g.2745.peg.476 | -
ACOAAGPATI16: isohexadecanoyl-1-acylglycerol-3-phosphate O-acyltransferase | 1-isohexadecanoyl-sn-glycerol 3-phosphate (14-methyl-pentadecanoyl, iso-C16) + fa6coa,Iso-C16:0 CoA Isohexadecanoyl-CoA → CoA + H+ + 1,2-diisohexadecanoyl-sn-glycerol 3-phosphate (14-methyl-pentadecanoyl, iso-C16) | cytosol | - | g.2745.peg.4729 or g.2745.peg.399 or g.2745.peg.4925 or g.2745.peg.3597 or g.2745.peg.4535 | -
DASYNI16: isohexadecanoyl-phosphatidate cytidylyltransferase | CTP + H+ + 1,2-diisohexadecanoyl-sn-glycerol 3-phosphate (14-methyl-pentadecanoyl, iso-C16) → CDP-1,2-diisohexadecanoylglycerol (14-methyl-pentadecanoyl, iso-C16) + Diphosphate | cytosol | - | g.2745.peg.609 | -
PGSAI16: isohexadecanoyl-CDPdiacylglycerolsn-glycerol-3-phosphate 3-phosphatidyltransferase | CDP-1,2-diisohexadecanoylglycerol (14-methyl-pentadecanoyl, iso-C16) + Glycerol 3-phosphate → CMP + H+ + Phosphatidylglycerophosphate (14-methylpentadecanoyl, iso-C16) | cytosol | - | g.2745.peg.3421 or g.2745.peg.134 or g.2745.peg.2674 or g.2745.peg.1982 | -
PSSAI16: isohexadecanoyl-CDPdiacylglycerol-serine O-phosphatidyltransferase | CDP-1,2-diisohexadecanoylglycerol (14-methyl-pentadecanoyl, iso-C16) + L-serine → CMP + H+ + Phosphatidylserine (14-methyl-pentadecanoyl, iso-C16) | cytosol | - | g.2745.peg.4995 | -
PSDI16: isohexadecanoyl-phosphatidylserine decarboxylase | H+ + Phosphatidylserine (14-methyl-pentadecanoyl, iso-C16) → CO2 + Phosphatidylethanolamine (14-methyl-pentadecanoyl, iso-C16) | cytosol | - | g.2745.peg.4648 | -
G3PATI17: isoheptadecanoyl-glycerol-3-phosphate O-acyltransferase | Glycerol 3-phosphate + fa11coa, Iso-C17:0 CoA Isoheptadecanoyl-CoA → 1-isoheptadecanoyl-sn-glycerol 3-phosphate (15-methyl-hexadecanoyl, iso-C17) + CoA | cytosol | - | g.2745.peg.476 and unknown gene | -
ACOAAGPATI17: isoheptadecanoyl-1-acylglycerol-3-phosphate O-acyltransferase | 1-isoheptadecanoyl-sn-glycerol 3-phosphate (15-methyl-hexadecanoyl, iso-C17) + fa11coa, Iso-C17:0 CoA Isoheptadecanoyl-CoA → CoA + 1,2-diisoheptadecanoyl-sn-glycerol 3-phosphate (15-methyl-hexadecanoyl, iso-C17) | cytosol | - | g.2745.peg.4729 or g.2745.peg.3597 or g.2745.peg.4535 or g.2745.peg.4925 or g.2745.peg.399 | -
DASYNI17: isoheptadecanoyl-phosphatidate cytidylyltransferase | CTP + H+ + 1,2-diisoheptadecanoyl-sn-glycerol 3-phosphate (15-methyl-hexadecanoyl, iso-C17) → CDP-1,2-diisoheptadecanoylglycerol (15-methyl-hexadecanoyl, iso-C17) + Diphosphate | cytosol | - | g.2745.peg.609 | -
PGSAI17: isoheptadecanoyl-CDPdiacylglycerolsn-glycerol-3-phosphate 3-phosphatidyltransferase | CDP-1,2-diisoheptadecanoylglycerol (15-methyl-hexadecanoyl, iso-C17) + Glycerol 3-phosphate → CMP + H+ + Phosphatidylglycerophosphate (15-methyl-hexadecanoyl, iso-C17) | cytosol | - | g.2745.peg.134 or g.2745.peg.2674 or g.2745.peg.1982 or g.2745.peg.3421 | -
PGPPI17: isoheptadecanoyl-Phosphatidylglycerophosphate phosphohydrolase | H2O + Phosphatidylglycerophosphate (15-methyl-hexadecanoyl, iso-C17) → Phosphatidylglycerol (15-methyl-hexadecanoyl, iso-C17) + phosphate | cytosol | - | unknown gene | -
PSSAI17: isoheptadecanoyl-CDPdiacylglycerol-serine O-phosphatidyltransferase | CDP-1,2-diisoheptadecanoylglycerol (15-methyl-hexadecanoyl, iso-C17) + L-serine → CMP + H+ + Phosphatidylserine (15-methyl-hexadecanoyl, iso-C17) | cytosol | - | g.2745.peg.4995 | -
PSDI17: isoheptadecanoyl-phosphatidylserine decarboxylase | H+ + Phosphatidylserine (15-methyl-hexadecanoyl, iso-C17) → CO2 + Phosphatidylethanolamine (15-methyl-hexadecanoyl, iso-C17) | cytosol | - | g.2745.peg.4648 | -
G3PD1: Glycerol-3-Phosphate Dehydrogenase (NAD) | Glycerol 3-phosphate + NAD+ ⇌ Dihydroxyacetone phosphate + H+ + NADH | cytosol | 1.1.1.8, 1.1.1.94 | g.2745.peg.152 or g.2745.peg.152 | -
G3PD2: glycerol-3-phosphate dehydrogenase (NADP) | Glycerol 3-phosphate + NADP+ ⇌ Dihydroxyacetone phosphate + H+ + NADPH | cytosol | 1.1.1.94 | g.2745.peg.152 or g.2745.peg.152 | -
G3PD8i: glycerol 3 phosphate dehydrogenase FAD irreversible | FAD + Glycerol 3-phosphate → Dihydroxyacetone phosphate + FADH2 | cytosol | - | g.2745.peg.5778 | -
PSSA180: Phosphatidylserine syntase (n-C18:0) | CDP-1,2-dioctadecanoylglycerol + L-serine → CMP + H+ + phosphatidylserine (dioctadecanoyl, n-C18:0) | cytosol | 2.7.8.8 | g.2745.peg.4995 | -
PSD180: Phosphatidylserine decarboxylase (n-C18:0) | H+ + phosphatidylserine (dioctadecanoyl, n-C18:0) → CO2 + phosphatidylethanolamine (dioctadecanoyl, n-C18:0) | cytosol | 4.1.1.65 | g.2745.peg.4648 | -
APAT: apolipoprotein N acyl transferase | Acetyl-CoA + H2O + 2,3,4,5-Tetrahydrodipicolinate ⇌ N Acetyl L 2 amino 6 oxopimelate + CoA | cytosol | - | g.2745.peg.1001 | -
GPDDA1: Glycerophosphodiester Phosphodiesterase (Glycerophosphocholine) | sn-Glycero-3-phosphocholine + H2O → Choline + Glycerol 3-phosphate + H+ | cytosol | 3.1.4.2, 3.1.4.46 | g.2745.peg.5414 or g.2745.peg.2666 or g.2745.peg.66 or g.2745.peg.5958 | -
LPLIPAL1E120: Lysophospholipase L1 (2-acylglycerophosphoethanolamine, n-C12:0) | 1-Acyl-sn-glycero-3-phosphoethanolamine (n-C12:0) + H2O → laurate + sn-Glycero-3-phosphoethanolamine + H+ | cytosol | - | g.2745.peg.901 or g.2745.peg.4333 | -
GPDDA2: Glycerophosphodiester phosphodiesterase (Glycerophosphoethanolamine) | sn-Glycero-3-phosphoethanolamine + H2O → Ethanolamine + Glycerol 3-phosphate + H+ | cytosol | 3.1.4.2, 3.1.4.46 | g.2745.peg.5958 or g.2745.peg.66 or g.2745.peg.2666 or g.2745.peg.5414 | -
LPLIPAL1E140: Lysophospholipase L1 (2-acylglycerophosphoethanolamine, n-C14:0) | 1-Acyl-sn-glycero-3-phosphoethanolamine (n-C14:0) + H2O → sn-Glycero-3-phosphoethanolamine + H+ + tetradecanoate (n-C14:0) | cytosol | - | g.2745.peg.4333 or g.2745.peg.901 | -
LPLIPAL1E141: Lysophospholipase L1 (2-acylglycerophosphoethanolamine, n-C14:1) | 1-Acyl-sn-glycero-3-phosphoethanolamine (n-C14:1) + H2O → sn-Glycero-3-phosphoethanolamine + H+ + tetradecenoate (n-C14:1) | cytosol | - | g.2745.peg.901 or g.2745.peg.4333 | -
LPLIPAL1E160: Lysophospholipase L1 (2-acylglycerophosphoethanolamine, n-C16:0) | 1-Acyl-sn-glycero-3-phosphoethanolamine (n-C16:0) + H2O → sn-Glycero-3-phosphoethanolamine + H+ + Hexadecanoate (n-C16:0) | cytosol | - | g.2745.peg.4333 or g.2745.peg.901 | -
LPLIPAL1E161: Lysophospholipase L1 (2-acylglycerophosphoethanolamine, n-C16:1) | 1-Acyl-sn-glycero-3-phosphoethanolamine (n-C16:1) + H2O → sn-Glycero-3-phosphoethanolamine + H+ + Hexadecenoate (n-C16:1) | cytosol | - | g.2745.peg.4333 or g.2745.peg.901 | -
LPLIPAL1E180: Lysophospholipase L1 (2-acylglycerophosphoethanolamine, n-C18:0) | 1-Acyl-sn-glycero-3-phosphoethanolamine (n-C18:0) + H2O → sn-Glycero-3-phosphoethanolamine + H+ + octadecanoate (n-C18:0) | cytosol | - | g.2745.peg.901 or g.2745.peg.4333 | -
LPLIPAL1E181: Lysophospholipase L1 (2-acylglycerophosphoethanolamine, n-C18:1) | 1-Acyl-sn-glycero-3-phosphoethanolamine (n-C18:1) + H2O → sn-Glycero-3-phosphoethanolamine + H+ + octadecenoate (n-C18:1) | cytosol | - | g.2745.peg.901 or g.2745.peg.4333 | -
LPLIPAL1G120: Lysophospholipase L1 (2-acylglycerophosphoglycerol, n-C12:0) | 1-Acyl-sn-glycero-3-phosphoglycerol (n-C12:0) + H2O → laurate + Glycerophosphoglycerol + H+ | cytosol | - | g.2745.peg.4333 or g.2745.peg.901 | -
GPDDA4: Glycerophosphodiester phosphodiesterase (Glycerophosphoglycerol) | Glycerophosphoglycerol + H2O → Glycerol 3-phosphate + Glycerol + H+ | cytosol | 3.1.4.46 | g.2745.peg.5414 or g.2745.peg.2666 or g.2745.peg.66 or g.2745.peg.5958 | -
LPLIPAL1G140: Lysophospholipase L1 (2-acylglycerophosphoglycerol, n-C14:0) | 1-Acyl-sn-glycero-3-phosphoglycerol (n-C14:0) + H2O → Glycerophosphoglycerol + H+ + tetradecanoate (n-C14:0) | cytosol | - | g.2745.peg.901 or g.2745.peg.4333 | -
LPLIPAL1G141: Lysophospholipase L1 (2-acylglycerophosphoglycerol, n-C14:1) | 1-Acyl-sn-glycero-3-phosphoglycerol (n-C14:1) + H2O → Glycerophosphoglycerol + H+ + tetradecenoate (n-C14:1) | cytosol | - | g.2745.peg.901 or g.2745.peg.4333 | -
LPLIPAL1G160: Lysophospholipase L1 (2-acylglycerophosphoglycerol, n-C16:0) | 1-Acyl-sn-glycero-3-phosphoglycerol (n-C16:0) + H2O → Glycerophosphoglycerol + H+ + Hexadecanoate (n-C16:0) | cytosol | - | g.2745.peg.4333 or g.2745.peg.901 | -
LPLIPAL1G161: Lysophospholipase L1 (2-acylglycerophosphoglycerol, n-C16:1) | 1-Acyl-sn-glycero-3-phosphoglycerol (n-C16:1) + H2O → Glycerophosphoglycerol + H+ + Hexadecenoate (n-C16:1) | cytosol | - | g.2745.peg.901 or g.2745.peg.4333 | -
LPLIPAL1G180: Lysophospholipase L1 (2-acylglycerophosphoglycerol, n-C18:0) | 1-Acyl-sn-glycero-3-phosphoglycerol (n-C18:0) + H2O → Glycerophosphoglycerol + H+ + octadecanoate (n-C18:0) | cytosol | - | g.2745.peg.901 or g.2745.peg.4333 | -
LPLIPAL1G181: Lysophospholipase L1 (2-acylglycerophosphoglycerol, n-C18:1) | 1-Acyl-sn-glycero-3-phosphoglycerol (n-C18:1) + H2O → Glycerophosphoglycerol + H+ + octadecenoate (n-C18:1) | cytosol | - | g.2745.peg.4333 or g.2745.peg.901 | -
LPLIPAL2A120: Lysophospholipase L2 (2-acylglycerophosphotidate, n-C12:0) | 2-dodecanoyl-sn-glycerol 3-phosphate + H2O → laurate + Glycerol 3-phosphate + 2 H+ | cytosol | 3.1.1.5 | g.2745.peg.4333 or g.2745.peg.901 | -
LPLIPAL2A140: Lysophospholipase L2 (2-acylglycerophosphotidate, n-C14:0) | 2-tetradecanoyl-sn-glycerol 3-phosphate + H2O → Glycerol 3-phosphate + 2 H+ + tetradecanoate (n-C14:0) | cytosol | 3.1.1.5 | g.2745.peg.901 or g.2745.peg.4333 | -
LPLIPAL2A141: Lysophospholipase L2 (2-acylglycerophosphotidate, n-C14:1) | 2-tetradec-7-enoyl-sn-glycerol 3-phosphate + H2O → Glycerol 3-phosphate + 2 H+ + tetradecenoate (n-C14:1) | cytosol | 3.1.1.5 | g.2745.peg.4333 or g.2745.peg.901 | -
LPLIPAL2A160: Lysophospholipase L2 (2-acylglycerophosphotidate, n-C16:0) | 2-hexadecanoyl-sn-glycerol 3-phosphate + H2O → Glycerol 3-phosphate + 2 H+ + Hexadecanoate (n-C16:0) | cytosol | 3.1.1.5 | g.2745.peg.901 or g.2745.peg.4333 | -
LPLIPAL2A161: Lysophospholipase L2 (2-acylglycerophosphotidate, n-C16:1) | 2-hexadec-9-enoyl-sn-glycerol 3-phosphate + H2O → Glycerol 3-phosphate + 2 H+ + Hexadecenoate (n-C16:1) | cytosol | - | g.2745.peg.901 or g.2745.peg.4333 | -
LPLIPAL2A180: Lysophospholipase L2 (2-acylglycerophosphotidate, n-C18:0) | 2-octadecanoyl-sn-glycerol 3-phosphate + H2O → Glycerol 3-phosphate + 2 H+ + octadecanoate (n-C18:0) | cytosol | 3.1.1.5 | g.2745.peg.901 or g.2745.peg.4333 | -
LPLIPAL2A181: Lysophospholipase L2 (2-acylglycerophosphotidate, n-C18:1) | 2-octadec-11-enoyl-sn-glycerol 3-phosphate + H2O → Glycerol 3-phosphate + 2 H+ + octadecenoate (n-C18:1) | cytosol | - | g.2745.peg.901 or g.2745.peg.4333 | -
LPLIPAL2E120: Lysophospholipase L2 (2-acylglycerophosphoethanolamine, n-C12:0) | 2-Acyl-sn-glycero-3-phosphoethanolamine (n-C12:0) + H2O → laurate + sn-Glycero-3-phosphoethanolamine + H+ | cytosol | - | g.2745.peg.901 or g.2745.peg.4333 | -
LPLIPAL2E140: Lysophospholipase L2 (2-acylglycerophosphoethanolamine, n-C14:0) | 2-Acyl-sn-glycero-3-phosphoethanolamine (n-C14:0) + H2O → sn-Glycero-3-phosphoethanolamine + H+ + tetradecanoate (n-C14:0) | cytosol | - | g.2745.peg.901 or g.2745.peg.4333 | -
LPLIPAL2E141: Lysophospholipase L2 (2-acylglycerophosphoethanolamine, n-C14:1) | 2-Acyl-sn-glycero-3-phosphoethanolamine (n-C14:1) + H2O → sn-Glycero-3-phosphoethanolamine + H+ + tetradecenoate (n-C14:1) | cytosol | - | g.2745.peg.901 or g.2745.peg.4333 | -
LPLIPAL2E160: Lysophospholipase L2 (2-acylglycerophosphoethanolamine, n-C16:0) | 2-Acyl-sn-glycero-3-phosphoethanolamine (n-C16:0) + H2O → sn-Glycero-3-phosphoethanolamine + H+ + Hexadecanoate (n-C16:0) | cytosol | 3.1.1.5 | g.2745.peg.901 or g.2745.peg.4333 | -
LPLIPAL2E161: Lysophospholipase L2 (2-acylglycerophosphoethanolamine, n-C16:1) | 2-Acyl-sn-glycero-3-phosphoethanolamine (n-C16:1) + H2O → sn-Glycero-3-phosphoethanolamine + H+ + Hexadecenoate (n-C16:1) | cytosol | - | g.2745.peg.4333 or g.2745.peg.901 | -
LPLIPAL2E180: Lysophospholipase L2 (2-acylglycerophosphoethanolamine, n-C18:0) | 2-Acyl-sn-glycero-3-phosphoethanolamine (n-C18:0) + H2O → sn-Glycero-3-phosphoethanolamine + H+ + octadecanoate (n-C18:0) | cytosol | 3.1.1.5 | g.2745.peg.4333 or g.2745.peg.901 | -
LPLIPAL2E181: Lysophospholipase L2 (2-acylglycerophosphoethanolamine, n-C18:1) | 2-Acyl-sn-glycero-3-phosphoethanolamine (n-C18:1) + H2O → sn-Glycero-3-phosphoethanolamine + H+ + octadecenoate (n-C18:1) | cytosol | - | g.2745.peg.4333 or g.2745.peg.901 | -
LPLIPAL2G120: Lysophospholipase L2 (2-acylglycerophosphoglycerol, n-C12:0) | 2-Acyl-sn-glycero-3-phosphoglycerol (n-C12:0) + H2O → laurate + Glycerophosphoglycerol + H+ | cytosol | - | g.2745.peg.901 or g.2745.peg.4333 | -
LPLIPAL2G140: Lysophospholipase L2 (2-acylglycerophosphoglycerol, n-C14:0) | 2-Acyl-sn-glycero-3-phosphoglycerol (n-C14:0) + H2O → Glycerophosphoglycerol + H+ + tetradecanoate (n-C14:0) | cytosol | - | g.2745.peg.901 or g.2745.peg.4333 | -
LPLIPAL2G141: Lysophospholipase L2 (2-acylglycerophosphoglycerol, n-C14:1) | 2-Acyl-sn-glycero-3-phosphoglycerol (n-C14:1) + H2O → Glycerophosphoglycerol + H+ + tetradecenoate (n-C14:1) | cytosol | - | g.2745.peg.901 or g.2745.peg.4333 | -
LPLIPAL2G160: Lysophospholipase L2 (2-acylglycerophosphoglycerol, n-C16:0) | 2-Acyl-sn-glycero-3-phosphoglycerol (n-C16:0) + H2O → Glycerophosphoglycerol + H+ + Hexadecanoate (n-C16:0) | cytosol | - | g.2745.peg.4333 or g.2745.peg.901 | -
LPLIPAL2G161: Lysophospholipase L2 (2-acylglycerophosphoglycerol, n-C16:1) | 2-Acyl-sn-glycero-3-phosphoglycerol (n-C16:1) + H2O → Glycerophosphoglycerol + H+ + Hexadecenoate (n-C16:1) | cytosol | - | g.2745.peg.901 or g.2745.peg.4333 | -
LPLIPAL2G180: Lysophospholipase L2 (2-acylglycerophosphoglycerol, n-C18:0) | 2-Acyl-sn-glycero-3-phosphoglycerol (n-C18:0) + H2O → Glycerophosphoglycerol + H+ + octadecanoate (n-C18:0) | cytosol | - | g.2745.peg.901 or g.2745.peg.4333 | -
LPLIPAL2G181: Lysophospholipase L2 (2-acylglycerophosphoglycerol, n-C18:1) | 2-Acyl-sn-glycero-3-phosphoglycerol (n-C18:1) + H2O → Glycerophosphoglycerol + H+ + octadecenoate (n-C18:1) | cytosol | - | g.2745.peg.901 or g.2745.peg.4333 | -
PETHCT: Phosphoethanolamine Cytidyltransferase | CTP + O-phosphonatoethanaminium(1-) + H+ → CDP-ethanolamine(1-) + Diphosphate | cytosol | 2.7.7.14 | g.2745.peg.4888 | -